One subsystem of Generated from BioCyc Pathway/Genome Database (eriwitt/SBMLComp), a genome-scale metabolic model of an organism or community that the file does not name: 3 reactions and 9 genes.
The model file names no subsystems; reactions are grouped by the subsystem or pathway that their identifiers have in BiGG, VMH, KEGG or MetaCyc, so a group may be only a fragment of its pathway.

reaction | equation | compartment | EC | gene rule | PMID
Phenylacetate:CoA ligase | phenylacetate + ATP + CoA → phenylacetyl-CoA + AMP + diphosphate | CCO-CYTOSOL | 6.2.1.30 | (Sfum_0379) or (Sfum_0382) or (Sfum_1676) or (Sfum_1683) or (Sfum_4074) | -
rxn03878 | 2-carboxymethyl-3-hydroxyphenylpropanoyl-CoA ⇌ (E)-2-benzylidenesuccinyl-CoA + H2O | CCO-CYTOSOL | 4.2.1.17 | (Sfum_1395) or (Sfum_1404) or (Sfum_3584) | -
(3S)-3-Hydroxyacyl-CoA:NAD+ oxidoreductase | 2-carboxymethyl-3-hydroxyphenylpropanoyl-CoA + NAD+ ⇌ benzoylsuccinyl-CoA + NADH + H+ | CCO-CYTOSOL | 1.1.1.35 | (Sfum_1404) or (Sfum_3583) | -

Subsystem: anaerobic aromatic compound degradation (Thauera aromatica)